One subsystem of SRR9275158.asm1 (Gibbons-Lab/2021_microbiome_course_data), a genome-scale metabolic model of an organism or community that the file does not name: 44 reactions and 34 genes.
The model file names no subsystems; reactions are grouped by the subsystem or pathway that their identifiers have in BiGG, VMH, KEGG or MetaCyc, so a group may be only a fragment of its pathway.

reaction | equation | compartment | EC | gene rule | PMID
3-hydroxyacyl-[acyl-carrier-protein] dehydratase (n-C8:0) | (R)-3-Hydroxyoctanoyl-[acyl-carrier protein] -> H2O + Trans-Oct-2-enoyl-[acyl-carrier protein] | cytosol | 2.3.1.-, 2.3.1.85, 2.3.1.86, 4.2.1.58, 4.2.1.59, 4.2.1.61 | k141_115_29 | -
Enoyl-[acyl-carrier-protein] reductase (NADH) (n-C8:0) | H+ + NADH + Trans-Oct-2-enoyl-[acyl-carrier protein] -> NAD+ + Octanoyl-ACP (n-C8:0ACP) | cytosol | 2.3.1.- | k141_98_114 | -
Fatty-acyl-ACP hydrolase | H2O + Octanoyl-ACP (n-C8:0ACP) -> Acyl carrier protein + H+ + Octanoate (n-C8:0) | cytosol | 3.1.2.21 | - | -
Acyl-[acyl-carrier-protein] synthetase  (n-C14:1) | Acyl carrier protein + ATP + Tetradecenoate (n-C14:1) -> AMP + Diphosphate + Cis-tetradec-7-enoyl-[acyl-carrier protein] (n-C14:1) | cytosol | 6.2.1.20 | k141_129_25 or k141_131_115 or k141_50_14 or (k141_50_14 and k141_60_55) | -
Acyl-[acyl-carrier-protein] synthetase  (n-C16:1) | Acyl carrier protein + ATP + Hexadecenoate (n-C16:1) -> AMP + Cis-hexadec-9-enoyl-[acyl-carrier protein] (n-C16:1) + Diphosphate | cytosol | - | k141_129_25 or k141_131_115 or k141_50_14 or (k141_50_14 and k141_60_55) | -
Acyl-[acyl-carrier-protein] synthetase  (n-C12:0) | Acyl carrier protein + ATP + Dodecanoate (n-C12:0) -> AMP + Dodecanoyl-ACP (n-C12:0ACP) + Diphosphate | cytosol | 6.2.1. | k141_129_25 or k141_131_115 or k141_50_14 or (k141_50_14 and k141_60_55) | -
Acyl-[acyl-carrier-protein] synthetase  (n-C8:0) | Acyl carrier protein + ATP + Octanoate (n-C8:0) -> AMP + Octanoyl-ACP (n-C8:0ACP) + Diphosphate | cytosol | 6.2.1. | k141_129_25 or k141_131_115 or k141_50_14 or (k141_50_14 and k141_60_55) | -
D-alanine-D-alanine ligase (reversible) | 2 D-Alanine + ATP <-> ADP + D-Alanyl-D-alanine + H+ + Phosphate | cytosol | 6.3.2.4 | k141_97_165 | -
UDP-N-acetylmuramoyl-L-alanyl-D-glutamyl-meso-2,6-diaminopimeloyl-D-alanyl-D-alanine synthetase | D-Alanyl-D-alanine + ATP + UDP-N-acetylmuramoyl-L-alanyl-D-gamma-glutamyl-meso-2,6-diaminopimelate -> ADP + H+ + Phosphate + UDP-N-acetylmuramoyl-L-alanyl-D-glutamyl-meso-2,6-diaminopimeloyl-D-alanyl-D-alanine | cytosol | 6.3.2.10 | k141_97_131 | -
Phospho-N-acetylmuramoyl-pentapeptide-transferase (meso-2,6-diaminopimelate) | Undecaprenyl phosphate + UDP-N-acetylmuramoyl-L-alanyl-D-glutamyl-meso-2,6-diaminopimeloyl-D-alanyl-D-alanine -> Undecaprenyl-diphospho-N-acetylmuramoyl-L-alanyl-D-glutamyl-meso-2,6-diaminopimeloyl-D-alanyl-D-alanine + UMP | cytosol | 2.7.8.13 | k141_101_9 | -
UDP-N-acetylglucosamine-N-acetylmuramyl-(pentapeptide)pyrophosphoryl-undecaprenol N-acetylglucosamine transferase | UDP-N-acetyl-D-glucosamine + Undecaprenyl-diphospho-N-acetylmuramoyl-L-alanyl-D-glutamyl-meso-2,6-diaminopimeloyl-D-alanyl-D-alanine -> H+ + Undecaprenyl-diphospho-N-acetylmuramoyl-(N-acetylglucosamine)-L-ala-D-glu-meso-2,6-diaminopimeloyl-D-ala-D-ala + UDP | cytosol | 2.4.1.227 | k141_101_6 | -
Ethanolamine ammonia-lyase | Ethanolamine -> Acetaldehyde + Ammonium | cytosol | 4.3.1.7 | - | -
Fatty-acid-CoA ligase (decanoate transport via vectoral Co-A coupling) | ATP [cytosol] + CoA [cytosol] + Decanoate (n-C10:0) [periplasm] + H+ [periplasm] -> AMP [cytosol] + Decanoyl-CoA (n-C10:0CoA) [cytosol] + H+ [cytosol] + Diphosphate [cytosol] | several | - | k141_162_55 or k141_3_64 or k141_60_55 or k141_98_47 | -
Fatty-acid-CoA thioesterase (decanoate) | Decanoyl-CoA (n-C10:0CoA) + H2O -> CoA + Decanoate (n-C10:0) + H+ | cytosol | 3.1.2.2 | - | -
Fatty-acid-CoA ligase (dodecanoate transport via vectoral Co-A coupling) | ATP [cytosol] + CoA [cytosol] + Dodecanoate (n-C12:0) [periplasm] + H+ [periplasm] -> AMP [cytosol] + Dodecanoyl-CoA (n-C12:0CoA) [cytosol] + H+ [cytosol] + Diphosphate [cytosol] | several | - | k141_162_55 or k141_3_64 or k141_60_55 or k141_98_47 | -
Fatty-acid-CoA thioesterase (dodecanoate) | Dodecanoyl-CoA (n-C12:0CoA) + H2O -> CoA + Dodecanoate (n-C12:0) + H+ | cytosol | 3.1.2.2 | - | -
Fatty-acid-CoA ligase (tetradecanoate transport via vectoral Co-A coupling) | ATP [cytosol] + CoA [cytosol] + H+ [periplasm] + Tetradecanoate (n-C14:0) [periplasm] -> AMP [cytosol] + H+ [cytosol] + Diphosphate [cytosol] + Tetradecanoyl-CoA (n-C14:0CoA) [cytosol] | several | - | k141_162_55 or k141_3_64 or k141_60_55 or k141_98_47 | -
Fatty-acid-CoA thioesterase (tetradecanoate) | H2O + Tetradecanoyl-CoA (n-C14:0CoA) -> CoA + H+ + Tetradecanoate (n-C14:0) | cytosol | 3.1.2.2 | - | -
Fatty-acid-CoA ligase (tetradecenoate transport via vectoral Co-A coupling) | ATP [cytosol] + CoA [cytosol] + H+ [periplasm] + Tetradecenoate (n-C14:1) [periplasm] -> AMP [cytosol] + H+ [cytosol] + Diphosphate [cytosol] + Tetradecenoyl-CoA (n-C14:1CoA) [cytosol] | several | - | k141_162_55 or k141_3_64 or k141_60_55 or k141_98_47 | -
Fatty-acid-CoA thioesterase (tetradecenoate) | H2O + Tetradecenoyl-CoA (n-C14:1CoA) -> CoA + H+ + Tetradecenoate (n-C14:1) | cytosol | - | - | -
Fatty-acid-CoA ligase (hexadecanoate transport via vectoral Co-A coupling) | ATP [cytosol] + CoA [cytosol] + H+ [periplasm] + Hexadecanoate (n-C16:0) [periplasm] -> AMP [cytosol] + H+ [cytosol] + Palmitoyl-CoA (n-C16:0CoA) [cytosol] + Diphosphate [cytosol] | several | - | k141_162_55 or k141_3_64 or k141_60_55 or k141_98_47 | -
Fatty-acid-CoA thioesterase (hexadecanoate) | H2O + Palmitoyl-CoA (n-C16:0CoA) -> CoA + H+ + Hexadecanoate (n-C16:0) | cytosol | 3.1.2.2, 3.1.2.22 | - | -
Fatty-acid-CoA ligase (hexadecenoate transport via vectoral Co-A coupling) | ATP [cytosol] + CoA [cytosol] + H+ [periplasm] + Hexadecenoate (n-C16:1) [periplasm] -> AMP [cytosol] + H+ [cytosol] + Hexadecenoyl-CoA (n-C16:1CoA) [cytosol] + Diphosphate [cytosol] | several | - | k141_162_55 or k141_3_64 or k141_60_55 or k141_98_47 | -
Fatty-acid-CoA thioesterase (hexadecenoate) | H2O + Hexadecenoyl-CoA (n-C16:1CoA) -> CoA + H+ + Hexadecenoate (n-C16:1) | cytosol | - | - | -
Fatty-acid-CoA ligase (octadecanoate transport via vectoral Co-A coupling) | ATP [cytosol] + CoA [cytosol] + H+ [periplasm] + Octadecanoate (n-C18:0) [periplasm] -> AMP [cytosol] + H+ [cytosol] + Diphosphate [cytosol] + Stearoyl-CoA (n-C18:0CoA) [cytosol] | several | - | k141_162_55 or k141_3_64 or k141_60_55 or k141_98_47 | -
Fatty-acid-CoA ligase (octadecenoate transport via vectoral Co-A coupling) | ATP [cytosol] + CoA [cytosol] + H+ [periplasm] + Octadecenoate (n-C18:1) [periplasm] -> AMP [cytosol] + H+ [cytosol] + Octadecenoyl-CoA (n-C18:1CoA) [cytosol] + Diphosphate [cytosol] | several | - | k141_162_55 or k141_3_64 or k141_60_55 or k141_98_47 | -
Fatty-acid-CoA thioesterase (octadecenoate) | H2O + Octadecenoyl-CoA (n-C18:1CoA) -> CoA + H+ + Octadecenoate (n-C18:1) | cytosol | - | - | -
Fatty-acid-CoA ligase (hexanoate transport via vectoral Co-A coupling) | ATP [cytosol] + CoA [cytosol] + H+ [periplasm] + Hexanoate (n-C6:0) [periplasm] -> AMP [cytosol] + H+ [cytosol] + Hexanoyl-CoA (n-C6:0CoA) [cytosol] + Diphosphate [cytosol] | several | - | k141_162_55 or k141_3_64 or k141_60_55 or k141_98_47 | -
Fatty-acid-CoA ligase (octanoate transport via vectoral Co-A coupling) | ATP [cytosol] + CoA [cytosol] + H+ [periplasm] + Octanoate (n-C8:0) [periplasm] -> AMP [cytosol] + H+ [cytosol] + Octanoyl-CoA (n-C8:0CoA) [cytosol] + Diphosphate [cytosol] | several | - | k141_162_55 or k141_3_64 or k141_60_55 or k141_98_47 | -
Glucosamine-1-phosphate N-acetyltransferase | Acetyl-CoA + D-Glucosamine 1-phosphate -> N-Acetyl-D-glucosamine 1-phosphate + CoA + H+ | cytosol | 2.3.1.157, 2.3.1.4 | k141_121_2 or k141_22_7 or k141_60_40 | -
UDP-N-acetylglucosamine diphosphorylase | N-Acetyl-D-glucosamine 1-phosphate + H+ + UTP -> Diphosphate + UDP-N-acetyl-D-glucosamine | cytosol | 2.7.7.23 | k141_121_2 or k141_22_7 or k141_60_40 | -
UDP-N-acetylglucosamine 1-carboxyvinyltransferase | Phosphoenolpyruvate + UDP-N-acetyl-D-glucosamine -> Phosphate + UDP-N-acetyl-3-O-(1-carboxyvinyl)-D-glucosamine | cytosol | 2.5.1.7 | k141_95_32 | -
UDP-N-acetylenolpyruvoylglucosamine reductase | H+ + NADPH + UDP-N-acetyl-3-O-(1-carboxyvinyl)-D-glucosamine -> NADP+ + UDP-N-acetylmuramate | cytosol | 1.3.1.98 | k141_137_56 | -
UDP-N-acetylmuramoyl-L-alanine synthetase | L-Alanine + ATP + UDP-N-acetylmuramate -> ADP + H+ + Phosphate + UDP-N-acetylmuramoyl-L-alanine | cytosol | 6.3.2.8 | k141_101_5 or k141_101_8 | -
UDP-N-acetylmuramoyl-L-alanyl-D-glutamate synthetase | ATP + D-Glutamate + UDP-N-acetylmuramoyl-L-alanine -> ADP + H+ + Phosphate + UDP-N-acetylmuramoyl-L-alanyl-D-glutamate | cytosol | 6.3.2.9 | k141_101_8 | -
UDP-N-acetylmuramoyl-L-alanyl-D-glutamyl-meso-2,6-diaminopimelate synthetase | Meso-2,6-Diaminoheptanedioate + ATP + UDP-N-acetylmuramoyl-L-alanyl-D-glutamate -> ADP + H+ + Phosphate + UDP-N-acetylmuramoyl-L-alanyl-D-gamma-glutamyl-meso-2,6-diaminopimelate | cytosol | 6.3.2.13 | k141_101_10 | -
UTP-glucose-1-phosphate uridylyltransferase (irreversible) | D-Glucose 1-phosphate + H+ + UTP -> Diphosphate + UDPglucose | cytosol | 2.7.7.64, 2.7.7.9 | k141_177_41 or k141_86_6 | -
Glutamine-fructose-6-phosphate transaminase | D-Fructose 6-phosphate + L-Glutamine -> D-Glucosamine 6-phosphate + L-Glutamate | cytosol | 2.6.1.16 | k141_29_5 | -
Phosphoglucosamine mutase | D-Glucosamine 1-phosphate <-> D-Glucosamine 6-phosphate | cytosol | 5.4.2.10 | k141_16_27 or k141_69_38 | -
Glutamate racemase | D-Glutamate <-> L-Glutamate | cytosol | 5.1.1.3 | k141_131_38 | -
Mannose-1-phosphate guanylyltransferase (GDP) | GDP + H+ + D-Mannose 1-phosphate -> GDP-D-mannose + Phosphate | cytosol | 2.7.7.22 | k141_159_2 or k141_177_39 or k141_177_41 or k141_6_39 or k141_8_35 | -
Myo-inositol 1-phosphatase | H2O + 1D-myo-Inositol 1-phosphate -> Myo-Inositol + Phosphate | cytosol | 3.1.3.25 | k141_118_64 or k141_135_35 | -
Undecaprenyl-diphosphatase | H2O + Undecaprenyl diphosphate -> H+ + Phosphate + Undecaprenyl phosphate | cytosol | - | k141_50_133 | -
Undecaprenyl-diphosphatase (periplasm) | H2O + Undecaprenyl diphosphate -> H+ + Phosphate + Undecaprenyl phosphate | extracellular space | - | k141_50_133 | -

Genes: k141_115_29, k141_129_25, k141_131_115, k141_50_14, k141_60_55, k141_97_165, k141_98_114, k141_162_55, k141_3_64, k141_98_47, k141_121_2, k141_22_7, k141_60_40, k141_177_41, k141_86_6, k141_29_5, k141_131_38, k141_159_2, k141_177_39, k141_6_39, k141_8_35, k141_118_64, k141_135_35, k141_101_9, k141_16_27, k141_69_38, k141_101_10, k141_95_32, k141_101_6, k141_101_8, k141_101_5, k141_137_56, k141_50_133, k141_97_131

Subsystem: Cell Envelope Biosynthesis